Synthesis and degradation of ketone bodies in an organism or community that the file does not name
Subsystem of Glutamicibacter_sp_S15_bc15_testmultiplegenomes (TheMEMOLab/SalmonMicrobialGenomeAtlas_SMGA), a genome-scale metabolic model of an organism or community that the file does not name. It holds 3 reactions and 5 genes.
The model file names no subsystems; reactions are grouped by the subsystem or pathway that their identifiers have in BiGG, VMH, KEGG or MetaCyc, so a group may be only a fragment of its pathway.

reaction | equation | compartment | EC | gene rule | PMID
R_rxn00991: S 3 hydroxy 3 methylglutaryl CoA acetoacetate lyase acetyl CoA forming | Hydroxymethylglutaryl CoA <-> Acetyl-CoA + Acetoacetate | cytosol | 4.1.3.4 | Glutamicibacter_sp._S15_bc15__testmultiplegenomes.RAST.CDS.282 | -
R_rxn00290: succinyl CoA acetoacetate CoA transferase | Succinyl-CoA + Acetoacetate -> Acetoacetyl-CoA + Succinate | cytosol | 2.8.3.5 | Glutamicibacter_sp._S15_bc15__testmultiplegenomes.RAST.CDS.3790 or Glutamicibacter_sp._S15_bc15__testmultiplegenomes.RAST.CDS.3789 | -
R_rxn00992: 3 Hydroxybutanoate NAD plus oxidoreductase | Nicotinamide adenine dinucleotide + (R)-3-Hydroxybutanoate <-> H+ + Nicotinamide adenine dinucleotide - reduced + Acetoacetate | cytosol | 1.1.1.30 | Glutamicibacter_sp._S15_bc15__testmultiplegenomes.RAST.CDS.196 or Glutamicibacter_sp._S15_bc15__testmultiplegenomes.RAST.CDS.3771 | -